Pathway: Nitrogen cycle - Desulfolutivibrio sulfoxidireducens
KEGG pathway dsx01310
Organism: Desulfolutivibrio sulfoxidireducens (Prokaryotes > Bacteria > Thermodesulfobacteriota > Desulfolutivibrio)
Projected from a reference pathway through KEGG orthologs, so not all of it need apply to this organism.
Class: Pathway map

This map is essentially the same as map00910 Nitrogen metabolism, but an emphasis here is how chemical compounds are transformed as a biogeochemical cycle and how different microorganisms are involved in specific transformation processes represented by KEGG module M numbers. They include: nitrogen fixation of converting atmospheric nitrogen to ammonia by diazotrophs, such as Rhizobium and Klebsiella, nitrification or oxidation of ammonia to nitrite and nitrate by denitrifying bacteria, such as Nitrosospira, denitrification or reduction of nitrate ultimately to molecular nitrogen by denitrifying bacteria, such as Pseudomonas, dissimilatory nitrate reduction from nitrate to ammonia by many bacteria including Enterobacteria, and annamox or anaerobic ammonium oxidation for conversion of nitrite and ammonium ion directly to molecular nitrogen by certain Planctomycetota. In the nitrogen cycle, eukaryotes are involved only in the energy-consuming assimilatory nitrate reduction. More details of organism groups responsible for each transformation step can be viewed from Taxonomy mapping.

Reactions:
  Nitrogen => Ammonia. 16 ATP + Nitrogen + 8 Reduced ferredoxin + 8 H+ + 16 H2O <=> 16 Orthophosphate + 16 ADP + 8 Oxidized ferredoxin + 2 Ammonia + Hydrogen (R05185, EC 1.18.6.1). Catalysed by nitrogenase molybdenum-iron protein alpha chain: nifD (GD604_13200); nitrogenase iron protein NifH: GD604_12490, nifH (GD604_13185); nitrogenase molybdenum-iron protein beta chain: nifK (GD604_13205).
  Hydroxylamine => Nitrite. Hydroxylamine + H2O + 4 Ferricytochrome c <=> Nitrite + 4 Ferrocytochrome c + 5 H+ (R10164, EC 1.7.2.6). Catalysed by hydroxylamine dehydrogenase: GD604_02500.

Modules complete in this genome:
  Nitrogen fixation, nitrogen => ammonia (M00175)
